AGORA2 Pseudomonas aeruginosa LCT PA102: Nitrogen metabolism
Organism: Pseudomonas aeruginosa LCT PA102
14 reactions and 11 genes.
Reactions are grouped by the subsystem they have in other AGORA2 strains.

reaction | equation | compartment | EC | gene rule | PMID
CAMUAH: N-(Carboxyaminomethyl)urea aminohydrolase | 2 proton + N-(Carboxyaminomethyl)urea <-> Carbon dioxide + N-(Aminomethyl)urea | cytoplasm | - | W7O_RS0105025 or WP_003083331.1 | -
AMUAH: N-(Aminomethyl)urea aminohydrolase | Water + N-(Aminomethyl)urea <-> N-(Hydroxymethyl)urea + Ammonium | cytoplasm | - | W7O_RS0105025 or WP_003083331.1 | -
CBMTHL: carbamate hydro-lyase | Cyanate + Water -> Carbamate | cytoplasm | 4.2.1.104 | W7O_RS0101565 or WP_003088707.1 | -
CBMTHL2: carbamate hydro-lyase | Carbamate + 2 proton <-> Carbon dioxide + Ammonium | cytoplasm | 4.2.1.104 | WP_003088707.1 or W7O_RS0101565 | -
CYNTCNL: Cyanate C-N-lyase | Cyanate + proton + Bicarbonate <-> Carbamate + Carbon dioxide | cytoplasm | - | WP_003088707.1 or W7O_RS0101565 | -
N2OFO: Nitrogen:(NAD) oxidoreductase (N2O-forming) | proton + Nitrous oxide + Nicotinamide adenine dinucleotide - reduced -> Water + Nitrogen + Nicotinamide adenine dinucleotide | cytoplasm | 1.7.2.4 | W7O_RS0124565 | -
NIR: Cytochrome cd1 nitrite reductase (EC:1.7.2.1) | Ferricytochrome c + Water + Nitric oxide <-> Ferrocytochrome C + 2 proton + Nitrite | cytoplasm | 1.7.2.1 | 1168061.3.3817_47.peg or 1168061.3.3818_43.peg | -
NODOx: nitric oxide dioxygenase | Nicotinamide adenine dinucleotide - reduced + 2 Nitric oxide + 2 O2 -> proton + Nicotinamide adenine dinucleotide + 2 Nitrate | cytoplasm | 1.14.12.17 | 1168061.3.5609_88.peg | -
NTRARx: nitrate reductase NADH | proton + Nicotinamide adenine dinucleotide - reduced + Nitrate -> Water + Nicotinamide adenine dinucleotide + Nitrite | cytoplasm | 1.7.1.1 | 1168061.3.575_34.peg | -
NTRARy: nitrate reductase NADPH | proton + Nicotinamide adenine dinucleotide phosphate - reduced + Nitrate -> Water + Nicotinamide adenine dinucleotide phosphate + Nitrite | cytoplasm | 1.7.1.3 | 1168061.3.575_34.peg | -
NODOy: nitric oxide dioxygenase | Nicotinamide adenine dinucleotide phosphate - reduced + 2 Nitric oxide + 2 O2 -> proton + Nicotinamide adenine dinucleotide phosphate + 2 Nitrate | cytoplasm | 1.14.12.17 | 1168061.3.5609_88.peg | -
UGLYCH: Ureidoglycolate hydrolase | Water + 2 proton + (-)-Ureidoglycolate -> Carbon dioxide + glyoxylate + 2 Ammonium | cytoplasm | 3.5.3.19 | W7O_RS0105030 or WP_016851821.1 | -
N2OOpp: Nitrous-oxide:(acceptor) oxidoreductase (NO-forming), periplasmatic | Menaquinol 8 [cytoplasm] + 2 Nitric oxide [periplasm] <-> Water [periplasm] + Menaquinone 8 [cytoplasm] + Nitrous oxide [periplasm] | several | - | - | -
N2Ormqpp: Nitrous-oxide reductase (Menaquinol), periplasmatic | Menaquinone 8 [cytoplasm] + Nitrous oxide [periplasm] -> Water [periplasm] + Menaquinol 8 [cytoplasm] + Nitrogen [periplasm] | several | - | - | -